# Ribosome biogenesis in eukaryotes - Escherichia coli O83:H1 NRG 857C (AIEC)
KEGG pathway eln03008
Organism: Escherichia coli O83:H1 NRG 857C (AIEC) (Prokaryotes > Bacteria > Enterobacteria > Escherichia)
Derived from the reference map by orthology, which does not show that the pathway is active here.
Class: Genetic Information Processing > Translation

Ribosomes are the cellular factories responsible for making proteins. In eukaryotes, ribosome biogenesis involves the production and correct assembly of four rRNAs and about 80 ribosomal proteins. It requires hundreds of factors not present in the mature particle. In the absence of these proteins, ribosome biogenesis is stalled and cell growth is terminated even under optimal growth conditions. The primary pre-rRNA transcript is assembled into the 90S pre-ribosome, which contains both 40S and 60S assembly factors. Within this complex, the pre-rRNA is cleaved. pre-60S ribosomes are subjected to several sequential processing steps in the nucleoplasm involving numerous assembly intermediates before it is exported to the cytoplasm and matured into the 60S ribosomal subunit. The pre-40S ribosome is matured to the small ribosomal subunit in the cytoplasm by cleavage.

## Genes
* rnc (NRG857_12745): ribonuclease III [K03685; EC 3.1.26.3]
* NRG857_21170: oligoribonuclease [K13288; EC 3.1.-.-]
